1033741.6 (emmamglass/ProbioticsAndWomensHealth): Alanine, aspartate and glutamate metabolism
Organism: Microvirga massiliensis
23 reactions and 55 genes.
The model file names no subsystems; reactions are grouped by the subsystem or pathway that their identifiers have in BiGG, VMH, KEGG or MetaCyc, so a group may be only a fragment of its pathway.
Gene identifiers with a prefix, such as shum:STHU_36460, appear to be sequence matches in KEGG and can belong to other species.

1. L-Alanine:NAD+ oxidoreductase (deaminating) (rxn00278_c), EC 1.4.1.1
   H2O + NAD + L-Alanine <-> NADH + NH3 + Pyruvate + H+  (cytosol)
   Genes: shum:STHU_36460 or mno:Mnod_2200 or shum:STHU_00630

2. Alanine--Glyoxylate Aminotransferase (rxn32557_c), EC 2.6.1.44
   L-Alanine + Glyoxalate <-> Pyruvate + Glycine  (cytosol)
   Genes: met:M446_3486 or ipa:Isop_3726

3. ALT (rxn38029_c), EC 2.6.1.2
   2-Oxoglutarate + L-Alanine <-> Pyruvate + L-Glutamate  (cytosol)
   Genes: lhk:LHK_02491

4. GOGAT (rxn27889_c), EC 1.4.1.13
   NADP + 2 L-Glutamate <-> NADPH + 2-Oxoglutarate + L-Glutamine + H+  (cytosol)
   Genes: mico:GDR74_03805 or mico:GDR74_03800 or sutt:SUTMEG_07630 or pit:PIN17_A1472

5. 2-Oxoglutaramate amidohydrolase (rxn31885_c), EC 3.5.1.-, 3.5.1.111, 3.5.1.3
   2-Oxoglutaramate + H2O <-> NH3 + 2-Oxoglutarate  (cytosol)
   Genes: hgn:E6W36_08880

6. Glutamate Dehydrogenase 2 (rxn27887_c), EC 1.4.1.3, 1.4.1.4
   H2O + NADP + L-Glutamate <-> NADPH + NH3 + 2-Oxoglutarate + H+  (cytosol)
   Genes: mico:GDR74_03805 or mico:GDR74_03800 or sfh:SFHH103_05949 or sutt:SUTMEG_07630 or miv:C4E04_00825 or pit:PIN17_A1472 or bsed:DN745_13215 or sacz:AOT14_29160

7. 2-oxoglutarate-glutamate aminotransferase (rxn30355_c), EC 2.6.1.1
   2-Oxoglutarate + L-Aspartate <-> L-Glutamate + Oxaloacetate  (cytosol)
   Genes: moc:BB934_18510 or rir:BN877_p0583 or tro:trd_A0452 or mets:DK389_07170 or ngg:RG540_CH34140 or ank:AnaeK_1558 or cox:E0W60_35225 or pmut:DPM13_18890 or rsa:RSal33209_0658

8. Glutamate-Ammonia Ligase (rxn19836_c), EC 6.3.1.2
   ATP + NH3 + L-Glutamate -> ADP + Phosphate + L-Glutamine + H+  (cytosol)
   Genes: miv:C4E04_09190 or moc:BB934_40490 or rle:pRL110554

9. Glucosamine--Fructose-6-Phosphate Aminotransferase (Isomerizing) (rxn32371_c), EC 2.6.1.16
   L-Glutamine + D-fructose-6-phosphate <-> L-Glutamate + D-Glucosamine phosphate  (cytosol)
   Genes: mno:Mnod_1601 or mico:GDR74_09740 or red:roselon_00100

10. Gaba Transaminase (rxn27867_c), EC 2.6.1.19
   2-Oxoglutarate + GABA <-> L-Glutamate + 4-Oxobutanoate  (cytosol)
   Genes: pbc:CD58_11545 or psk:U771_11590

11. (S)-1-Pyrroline-5-Carboxylate:Nadp+ Oxidoreductase (rxn33563_c), EC 1.5.1.12
   2 H2O + NADP + 1-Pyrroline-5-carboxylate <-> NADPH + L-Glutamate + H+  (cytosol)
   Genes: mico:GDR74_02605

12. 1-Pyrroline-5-Carboxylate Dehydrogenase (rxn32901_c), EC 1.5.1.12
   2 H2O + NAD + 1-Pyrroline-5-carboxylate <-> NADH + L-Glutamate + H+  (cytosol)
   Genes: mico:GDR74_02605

13. L-Glutamate:NAD+ oxidoreductase (deaminating) (rxn19827_c), EC 1.4.1.2, 1.4.1.3, 1.4.1.4
   H2O + NAD + L-Glutamate <-> NADH + NH3 + 2-Oxoglutarate + H+  (cytosol)
   Genes: sfh:SFHH103_05949 or bsed:DN745_13215 or mico:GDR74_02050

14. Succinate-Semialdehyde Dehydrogenase (Nad(P)+) (rxn32195_c), EC 1.2.1.16, 1.2.1.79
   4-Oxobutanoate + H2O + NADP <-> NADPH + Succinate + 2 H+  (cytosol)
   Genes: chel:AL346_11170 or rpa:RPA2324 or miv:C4E04_00475 or bof:FQV39_23300

15. Succinate-semialdehyde dehydrogenase (rxn31894_c), EC 1.2.1.16, 1.2.1.24
   H2O + NAD + 4-Oxobutanoate <-> NADH + Succinate + 2 H+  (cytosol)
   Genes: chel:AL346_11170 or rpa:RPA2324 or miv:C4E04_00475 or bof:FQV39_23300

16. AS (rxn38046_c), EC 6.3.5.4
   H2O + ATP + L-Aspartate + L-Glutamine -> PPi + AMP + L-Glutamate + 2 H+ + L-Asparagine  (cytosol)
   Genes: tsv:DSM104635_00215 or pdx:Psed_1849 or rva:Rvan_0413 or bja:blr6298

17. ASNN (rxn30618_c), EC 3.5.1.1, 3.5.1.38
   L-Asparagine + H2O -> NH3 + L-Aspartate  (cytosol)
   Genes: achr:C2U31_10715 or oan:Oant_0630 or hht:F506_08165

18. Aspartate Racemase (rxn00348_c), EC 5.1.1.13
   L-Aspartate <-> D-Aspartate  (cytosol)
   Genes: scu:SCE1572_39135

19. ARGSS (rxn27717_c), EC 6.3.4.5
   ATP + L-Aspartate + Citrulline -> L-Argininosuccinate + PPi + AMP + 2 H+  (cytosol)
   Genes: mico:GDR74_17970

20. 2-(Nomega-L-arginino)succinate arginine-lyase (fumarate-forming) (rxn27716_c), EC 4.3.2.1
   L-Argininosuccinate <-> L-Arginine + Fumarate  (cytosol)
   Genes: miv:C4E04_15610

21. L-Aspartate ammonia-lyase (rxn00347_c), EC 3.5.1.38, 4.3.1.1
   L-Aspartate <-> NH3 + Fumarate  (cytosol)
   Genes: caby:Cabys_2095 or nev:NTE_00759

22. GLUN (rxn30680_c), EC 3.5.1.2, 3.5.1.38, 6.3.5.4
   H2O + L-Glutamine -> NH3 + L-Glutamate  (cytosol)
   Genes: moc:BB934_03440 or moc:BB934_18610 or luo:HHL09_16140 or haxi:HAALTHF_04080n or hht:F506_08165 or mico:GDR74_13900

23. 2-Oxosuccinamate amidohydrolase (rxn24177_c), EC 3.5.1.-, 3.5.1.3
   2-Oxosuccinamate + H2O <-> NH3 + Oxaloacetate  (cytosol)
   Genes: hgn:E6W36_08880

Genes: shum:STHU_36460, mno:Mnod_2200, shum:STHU_00630, scu:SCE1572_39135, chel:AL346_11170, rpa:RPA2324, miv:C4E04_00475, bof:FQV39_23300, hgn:E6W36_08880, met:M446_3486, ipa:Isop_3726, mico:GDR74_03805, mico:GDR74_03800, sutt:SUTMEG_07630, pit:PIN17_A1472, sfh:SFHH103_05949, miv:C4E04_00825, bsed:DN745_13215, sacz:AOT14_29160, miv:C4E04_09190, moc:BB934_40490, rle:pRL110554, moc:BB934_18510, rir:BN877_p0583, tro:trd_A0452, mets:DK389_07170, ngg:RG540_CH34140, ank:AnaeK_1558, cox:E0W60_35225, pmut:DPM13_18890, rsa:RSal33209_0658, mno:Mnod_1601, mico:GDR74_09740, red:roselon_00100, mico:GDR74_17970, achr:C2U31_10715, oan:Oant_0630, hht:F506_08165, pbc:CD58_11545, psk:U771_11590, tsv:DSM104635_00215, pdx:Psed_1849, rva:Rvan_0413, bja:blr6298, mico:GDR74_02605, moc:BB934_03440, moc:BB934_18610, luo:HHL09_16140, haxi:HAALTHF_04080n, mico:GDR74_13900, lhk:LHK_02491, caby:Cabys_2095, nev:NTE_00759, mico:GDR74_02050, miv:C4E04_15610